EMBL GEMs Bacillus massilioanorexius AP8: Cell Envelope Biosynthesis
Organism: Bacillus massilioanorexius AP8
103 reactions and 37 genes.
The model file names no subsystems; reactions are grouped by the subsystem or pathway that their identifiers have in BiGG, VMH, KEGG or MetaCyc, so a group may be only a fragment of its pathway.

reaction | equation | compartment | EC | gene rule | PMID
3OAR40: 3-oxoacyl-[acyl-carrier-protein] reductase (n-C4:0) | Acetoacetyl-ACP + H+ + NADPH <-> (3R)-3-Hydroxyacyl-[acyl-carrier protein] + NADP+ | cytosol | 1.1.1.100 | WP_019241583.1 or WP_019241824.1 or WP_019244187.1 or WP_026089269.1 | -
3HAD40: 3-hydroxyacyl-[acyl-carrier-protein] dehydratase (n-C4:0) | (3R)-3-Hydroxyacyl-[acyl-carrier protein] -> But-2-enoyl-[acyl-carrier protein] + H2O | cytosol | 4.2.1.58 | - | -
EAR40x: Enoyl-[acyl-carrier-protein] reductase (NADH) (n-C4:0) | But-2-enoyl-[acyl-carrier protein] + H+ + NADH -> Butyryl-ACP (n-C4:0ACP) + NAD+ | cytosol | 2.3.1.- | WP_019242461.1 | -
3OAS60: 3-oxoacyl-[acyl-carrier-protein] synthase (n-C6:0) | Butyryl-ACP (n-C4:0ACP) + H+ + Malonyl-[acyl-carrier protein] -> 3-Oxohexanoyl-[acyl-carrier protein] + Acyl carrier protein + CO2 | cytosol | 2.3.1.86 | WP_026089223.1 | -
3OAR60: 3-oxoacyl-[acyl-carrier-protein] reductase (n-C6:0) | 3-Oxohexanoyl-[acyl-carrier protein] + H+ + NADPH <-> (R)-3-Hydroxyhexanoyl-[acyl-carrier protein] + NADP+ | cytosol | 2.3.1.86 | WP_019241583.1 or WP_019241824.1 or WP_019244187.1 or WP_026089269.1 | -
3HAD60: 3-hydroxyacyl-[acyl-carrier-protein] dehydratase (n-C6:0) | (R)-3-Hydroxyhexanoyl-[acyl-carrier protein] -> H2O + Trans-Hex-2-enoyl-[acyl-carrier protein] | cytosol | 4.2.1.59 | - | -
EAR60x: Enoyl-[acyl-carrier-protein] reductase (NADH) (n-C6:0) | H+ + NADH + Trans-Hex-2-enoyl-[acyl-carrier protein] -> Hexanoyl-ACP (n-C6:0ACP) + NAD+ | cytosol | 2.3.1.- | WP_019242461.1 | -
3OAS80: 3-oxoacyl-[acyl-carrier-protein] synthase (n-C8:0) | H+ + Hexanoyl-ACP (n-C6:0ACP) + Malonyl-[acyl-carrier protein] -> 3-Oxooctanoyl-[acyl-carrier protein] + Acyl carrier protein + CO2 | cytosol | 2.3.1.86 | WP_026089223.1 | -
3OAR80: 3-oxoacyl-[acyl-carrier-protein] reductase (n-C8:0) | 3-Oxooctanoyl-[acyl-carrier protein] + H+ + NADPH <-> (R)-3-Hydroxyoctanoyl-[acyl-carrier protein] + NADP+ | cytosol | 2.3.1.86 | WP_019241583.1 or WP_019241824.1 or WP_019244187.1 or WP_026089269.1 | -
3HAD80: 3-hydroxyacyl-[acyl-carrier-protein] dehydratase (n-C8:0) | (R)-3-Hydroxyoctanoyl-[acyl-carrier protein] -> H2O + Trans-Oct-2-enoyl-[acyl-carrier protein] | cytosol | 4.2.1.59 | - | -
EAR80x: Enoyl-[acyl-carrier-protein] reductase (NADH) (n-C8:0) | H+ + NADH + Trans-Oct-2-enoyl-[acyl-carrier protein] -> NAD+ + Octanoyl-ACP (n-C8:0ACP) | cytosol | 2.3.1.- | WP_019242461.1 | -
3OAS100: 3-oxoacyl-[acyl-carrier-protein] synthase (n-C10:0) | H+ + Malonyl-[acyl-carrier protein] + Octanoyl-ACP (n-C8:0ACP) -> 3-Oxodecanoyl-[acyl-carrier protein] + Acyl carrier protein + CO2 | cytosol | 2.3.1.86 | WP_026089223.1 | -
3OAR100: 3-oxoacyl-[acyl-carrier-protein] reductase (n-C10:0) | 3-Oxodecanoyl-[acyl-carrier protein] + H+ + NADPH <-> (R)-3-Hydroxydecanoyl-[acyl-carrier protein] + NADP+ | cytosol | 2.3.1.86 | WP_019241583.1 or WP_019241824.1 or WP_019244187.1 or WP_026089269.1 | -
3HAD100: 3-hydroxyacyl-[acyl-carrier-protein] dehydratase (n-C10:0) | (R)-3-Hydroxydecanoyl-[acyl-carrier protein] -> H2O + Trans-Dec-2-enoyl-[acyl-carrier protein] | cytosol | 4.2.1.59 | - | -
EAR100x: Enoyl-[acyl-carrier-protein] reductase (NADH) (n-C10:0) | H+ + NADH + Trans-Dec-2-enoyl-[acyl-carrier protein] -> Decanoyl-ACP (n-C10:0ACP) + NAD+ | cytosol | 2.3.1.- | WP_019242461.1 | -
3OAS120: 3-oxoacyl-[acyl-carrier-protein] synthase (n-C12:0) | Decanoyl-ACP (n-C10:0ACP) + H+ + Malonyl-[acyl-carrier protein] -> 3-Oxododecanoyl-[acyl-carrier protein] + Acyl carrier protein + CO2 | cytosol | 2.3.1.86 | WP_026089223.1 | -
3OAR120: 3-oxoacyl-[acyl-carrier-protein] reductase (n-C12:0) | 3-Oxododecanoyl-[acyl-carrier protein] + H+ + NADPH <-> (R)-3-Hydroxydodecanoyl-[acyl-carrier protein] + NADP+ | cytosol | 2.3.1.86 | WP_019241583.1 or WP_019241824.1 or WP_019244187.1 or WP_026089269.1 | -
3HAD120: 3-hydroxyacyl-[acyl-carrier-protein] dehydratase (n-C12:0) | (R)-3-Hydroxydodecanoyl-[acyl-carrier protein] -> H2O + Trans-Dodec-2-enoyl-[acyl-carrier protein] | cytosol | 4.2.1.59 | - | -
EAR120x: Enoyl-[acyl-carrier-protein] reductase (NADH) (n-C12:0) | H+ + NADH + Trans-Dodec-2-enoyl-[acyl-carrier protein] -> Dodecanoyl-ACP (n-C12:0ACP) + NAD+ | cytosol | 2.3.1.- | WP_019242461.1 | -
3OAS140: 3-oxoacyl-[acyl-carrier-protein] synthase (n-C14:0) | Dodecanoyl-ACP (n-C12:0ACP) + H+ + Malonyl-[acyl-carrier protein] -> 3-Oxotetradecanoyl-[acyl-carrier protein] + Acyl carrier protein + CO2 | cytosol | 2.3.1.86 | WP_026089223.1 | -
3OAR140: 3-oxoacyl-[acyl-carrier-protein] reductase (n-C14:0) | 3-Oxotetradecanoyl-[acyl-carrier protein] + H+ + NADPH <-> (R)-3-Hydroxytetradecanoyl-[acyl-carrier protein] + NADP+ | cytosol | 2.3.1.86 | WP_019241583.1 or WP_019241824.1 or WP_019244187.1 or WP_026089269.1 | -
3HAD140: 3-hydroxyacyl-[acyl-carrier-protein] dehydratase (n-C14:0) | (R)-3-Hydroxytetradecanoyl-[acyl-carrier protein] -> H2O + Trans-Tetradec-2-enoyl-[acyl-carrier protein] | cytosol | 4.2.1.59 | - | -
EAR140x: Enoyl-[acyl-carrier-protein] reductase (NADH) (n-C14:0) | H+ + NADH + Trans-Tetradec-2-enoyl-[acyl-carrier protein] -> Myristoyl-ACP (n-C14:0ACP) + NAD+ | cytosol | 2.3.1.- | WP_019242461.1 | -
3OAS160: 3-oxoacyl-[acyl-carrier-protein] synthase (n-C16:0) | H+ + Malonyl-[acyl-carrier protein] + Myristoyl-ACP (n-C14:0ACP) -> 3-Oxohexadecanoyl-[acyl-carrier protein] + Acyl carrier protein + CO2 | cytosol | 2.3.1.86 | WP_026089223.1 | -
3OAR160: 3-oxoacyl-[acyl-carrier-protein] reductase (n-C16:0) | 3-Oxohexadecanoyl-[acyl-carrier protein] + H+ + NADPH <-> R-3-hydroxypalmitoyl-[acyl-carrier protein] + NADP+ | cytosol | 2.3.1.86 | WP_019241583.1 or WP_019241824.1 or WP_019244187.1 or WP_026089269.1 | -
3HAD160: 3-hydroxyacyl-[acyl-carrier-protein] dehydratase (n-C16:0) | R-3-hydroxypalmitoyl-[acyl-carrier protein] -> H2O + Trans-Hexadec-2-enoyl-[acyl-carrier protein] | cytosol | 4.2.1.59 | - | -
EAR160x: Enoyl-[acyl-carrier-protein] reductase (NADH) (n-C16:0) | H+ + NADH + Trans-Hexadec-2-enoyl-[acyl-carrier protein] -> NAD+ + Palmitoyl-ACP (n-C16:0ACP) | cytosol | 1.3.1.9 | WP_019242461.1 | -
3OAS180: 3-oxoacyl-[acyl-carrier-protein] synthase (n-C18:0) | H+ + Malonyl-[acyl-carrier protein] + Palmitoyl-ACP (n-C16:0ACP) -> 3-Oxooctadecanoyl-[acyl-carrier protein] + Acyl carrier protein + CO2 | cytosol | 2.3.1.41 | WP_026089223.1 | -
3OAR180: 3-oxoacyl-[acyl-carrier-protein] reductase (n-C18:0) | 3-Oxooctadecanoyl-[acyl-carrier protein] + H+ + NADPH <-> (R)-3-Hydroxyoctadecanoyl-[acyl-carrier protein] + NADP+ | cytosol | 1.1.1.100 | WP_019241583.1 or WP_019241824.1 or WP_019244187.1 or WP_026089269.1 | -
3HAD180: 3-hydroxyacyl-[acyl-carrier-protein] dehydratase (n-C18:0) | (R)-3-Hydroxyoctadecanoyl-[acyl-carrier protein] -> H2O + Trans-octadec-2-enoyl-[acyl-carrier protein] | cytosol | 4.2.1.61 | - | -
EAR180x: Enoyl-[acyl-carrier-protein] reductase (NADH) (n-C18:0) | H+ + NADH + Trans-octadec-2-enoyl-[acyl-carrier protein] -> NAD+ + Octadecanoyl-ACP (n-C18:0ACP) | cytosol | 1.3.1.9 | WP_019242461.1 | -
AACPS6: Acyl-[acyl-carrier-protein] synthetase  (n-C18:0) | Acyl carrier protein + ATP + Octadecanoate (n-C18:0) -> AMP + Octadecanoyl-ACP (n-C18:0ACP) + Diphosphate | cytosol | 6.2.1.20 | - | -
T2DECAI: Trans-2-decenoyl-ACP isomerase | Trans-Dec-2-enoyl-[acyl-carrier protein] <-> Cis-dec-3-enoyl-[acyl-carrier protein] (n-C10:1) | cytosol | - | - | -
3OAS121: 3-oxoacyl-[acyl-carrier-protein] synthase (n-C12:1) | Cis-dec-3-enoyl-[acyl-carrier protein] (n-C10:1) + H+ + Malonyl-[acyl-carrier protein] -> 3-oxo-cis-dodec-5-enoyl-[acyl-carrier protein] + Acyl carrier protein + CO2 | cytosol | 2.3.1.41 | WP_026089223.1 | -
3OAR121: 3-oxoacyl-[acyl-carrier-protein] reductase (n-C12:1) | 3-oxo-cis-dodec-5-enoyl-[acyl-carrier protein] + H+ + NADPH -> (R)-3-hydroxy-cis-dodec-5-enoyl-[acyl-carrier protein] + NADP+ | cytosol | 1.1.1.100 | WP_019241583.1 or WP_019241824.1 or WP_019244187.1 or WP_026089269.1 | -
3HAD121: 3-hydroxyacyl-[acyl-carrier-protein] dehydratase (n-C12:1) | (R)-3-hydroxy-cis-dodec-5-enoyl-[acyl-carrier protein] -> H2O + Trans-3-cis-5-dodecenoyl-[acyl-carrier protein] | cytosol | 4.2.1.61 | - | -
EAR121x: Enoyl-[acyl-carrier-protein] reductase (NADH) (n-C12:1) | H+ + NADH + Trans-3-cis-5-dodecenoyl-[acyl-carrier protein] -> Cis-dodec-5-enoyl-[acyl-carrier protein] (n-C12:1) + NAD+ | cytosol | 1.3.1.9 | WP_019242461.1 | -
3OAS141: 3-oxoacyl-[acyl-carrier-protein] synthase (n-C14:1) | Cis-dodec-5-enoyl-[acyl-carrier protein] (n-C12:1) + H+ + Malonyl-[acyl-carrier protein] -> 3-oxo-cis-myristol-7-eoyl-[acyl-carrier protein] + Acyl carrier protein + CO2 | cytosol | 2.3.1.41 | WP_026089223.1 | -
3OAR141: 3-oxoacyl-[acyl-carrier-protein] reductase (n-C14:1) | 3-oxo-cis-myristol-7-eoyl-[acyl-carrier protein] + H+ + NADPH -> (R)-3-hydroxy-cis-myristol-7-eoyl-[acyl-carrier protein] + NADP+ | cytosol | 1.1.1.100 | WP_019241583.1 or WP_019241824.1 or WP_019244187.1 or WP_026089269.1 | -
3HAD141: 3-hydroxyacyl-[acyl-carrier-protein] dehydratase (n-C14:1) | (R)-3-hydroxy-cis-myristol-7-eoyl-[acyl-carrier protein] -> H2O + Trans-3-cis-7-myristoleoyl-[acyl-carrier protein] | cytosol | 4.2.1.61 | - | -
EAR141x: Enoyl-[acyl-carrier-protein] reductase (NADH) (n-C14:1) | H+ + NADH + Trans-3-cis-7-myristoleoyl-[acyl-carrier protein] -> NAD+ + Cis-tetradec-7-enoyl-[acyl-carrier protein] (n-C14:1) | cytosol | 1.3.1.9 | WP_019242461.1 | -
3OAS161: 3-oxoacyl-[acyl-carrier-protein] synthase (n-C16:1) | H+ + Malonyl-[acyl-carrier protein] + Cis-tetradec-7-enoyl-[acyl-carrier protein] (n-C14:1) -> 3-oxo-cis-palm-9-eoyl-[acyl-carrier protein] + Acyl carrier protein + CO2 | cytosol | 2.3.1.41 | WP_026089223.1 | -
3OAR161: 3-oxoacyl-[acyl-carrier-protein] reductase (n-C16:1) | 3-oxo-cis-palm-9-eoyl-[acyl-carrier protein] + H+ + NADPH -> (R)-3-hydroxy-cis-palm-9-eoyl-[acyl-carrier protein] + NADP+ | cytosol | 1.1.1.100 | WP_019241583.1 or WP_019241824.1 or WP_019244187.1 or WP_026089269.1 | -
3HAD161: 3-hydroxyacyl-[acyl-carrier-protein] dehydratase (n-C16:1) | (R)-3-hydroxy-cis-palm-9-eoyl-[acyl-carrier protein] -> H2O + Trans-3-cis-9-palmitoleoyl-[acyl-carrier protein] | cytosol | 4.2.1.61 | - | -
EAR161x: Enoyl-[acyl-carrier-protein] reductase (NADH) (n-C16:1) | H+ + NADH + Trans-3-cis-9-palmitoleoyl-[acyl-carrier protein] -> Cis-hexadec-9-enoyl-[acyl-carrier protein] (n-C16:1) + NAD+ | cytosol | 1.3.1.9 | WP_019242461.1 | -
3OAS181: 3-oxoacyl-[acyl-carrier-protein] synthase (n-C18:1) | H+ + Cis-hexadec-9-enoyl-[acyl-carrier protein] (n-C16:1) + Malonyl-[acyl-carrier protein] -> 3-oxo-cis-vacc-11-enoyl-[acyl-carrier protein] + Acyl carrier protein + CO2 | cytosol | 2.3.1.179 | WP_026089223.1 | -
3OAR181: 3-oxoacyl-[acyl-carrier-protein] reductase (n-C18:1) | 3-oxo-cis-vacc-11-enoyl-[acyl-carrier protein] + H+ + NADPH -> (R)-3-hydroxy-cis-vacc-11-enoyl-[acyl-carrier protein] + NADP+ | cytosol | 1.1.1.100 | WP_019241583.1 or WP_019241824.1 or WP_019244187.1 or WP_026089269.1 | -
3HAD181: 3-hydroxyacyl-[acyl-carrier-protein] dehydratase (n-C18:1) | (R)-3-hydroxy-cis-vacc-11-enoyl-[acyl-carrier protein] -> H2O + Trans-3-cis-11-vacceoyl-[acyl-carrier protein] | cytosol | 4.2.1.61 | - | -
EAR181x: Enoyl-[acyl-carrier-protein] reductase (NADH) (n-C18:1) | H+ + NADH + Trans-3-cis-11-vacceoyl-[acyl-carrier protein] -> NAD+ + Cis-octadec-11-enoyl-[acyl-carrier protein] (n-C18:1) | cytosol | 1.3.1.9 | WP_019242461.1 | -
ALAALAr: D-alanine-D-alanine ligase (reversible) | 2 D-Alanine + ATP <-> ADP + D-Alanyl-D-alanine + H+ + Phosphate | cytosol | 6.3.2.4 | WP_019244138.1 | -
UGMDDS: UDP-N-acetylmuramoyl-L-alanyl-D-glutamyl-meso-2,6-diaminopimeloyl-D-alanyl-D-alanine synthetase | D-Alanyl-D-alanine + ATP + UDP-N-acetylmuramoyl-L-alanyl-D-gamma-glutamyl-meso-2,6-diaminopimelate -> ADP + H+ + Phosphate + UDP-N-acetylmuramoyl-L-alanyl-D-glutamyl-meso-2,6-diaminopimeloyl-D-alanyl-D-alanine | cytosol | 6.3.2.10 | WP_019244137.1 | -
PAPPT3: Phospho-N-acetylmuramoyl-pentapeptide-transferase (meso-2,6-diaminopimelate) | Undecaprenyl phosphate + UDP-N-acetylmuramoyl-L-alanyl-D-glutamyl-meso-2,6-diaminopimeloyl-D-alanyl-D-alanine -> Undecaprenyl-diphospho-N-acetylmuramoyl-L-alanyl-D-glutamyl-meso-2,6-diaminopimeloyl-D-alanyl-D-alanine + UMP | cytosol | 2.7.8.13 | WP_019242402.1 | -
UAGPT3: UDP-N-acetylglucosamine-N-acetylmuramyl-(pentapeptide)pyrophosphoryl-undecaprenol N-acetylglucosamine transferase | UDP-N-acetyl-D-glucosamine + Undecaprenyl-diphospho-N-acetylmuramoyl-L-alanyl-D-glutamyl-meso-2,6-diaminopimeloyl-D-alanyl-D-alanine -> H+ + Undecaprenyl-diphospho-N-acetylmuramoyl-(N-acetylglucosamine)-L-ala-D-glu-meso-2,6-diaminopimeloyl-D-ala-D-ala + UDP | cytosol | 2.4.1.227 | WP_019242399.1 | -
ETHAAL: Ethanolamine ammonia-lyase | Ethanolamine -> Acetaldehyde + Ammonium | cytosol | 4.3.1.7 | WP_019240717.1 and WP_019240718.1 | -
FACOAL100t2pp: Fatty-acid-CoA ligase (decanoate transport via vectoral Co-A coupling) | ATP [cytosol] + CoA [cytosol] + Decanoate (n-C10:0) [periplasm] + H+ [periplasm] -> AMP [cytosol] + Decanoyl-CoA (n-C10:0CoA) [cytosol] + H+ [cytosol] + Diphosphate [cytosol] | several | - | WP_019240275.1 or WP_019240296.1 or WP_019244477.1 or WP_019244478.1 | -
FACOAL120t2pp: Fatty-acid-CoA ligase (dodecanoate transport via vectoral Co-A coupling) | ATP [cytosol] + CoA [cytosol] + Dodecanoate (n-C12:0) [periplasm] + H+ [periplasm] -> AMP [cytosol] + Dodecanoyl-CoA (n-C12:0CoA) [cytosol] + H+ [cytosol] + Diphosphate [cytosol] | several | - | WP_019240275.1 or WP_019240296.1 or WP_019244477.1 or WP_019244478.1 | -
FACOAL140t2pp: Fatty-acid-CoA ligase (tetradecanoate transport via vectoral Co-A coupling) | ATP [cytosol] + CoA [cytosol] + H+ [periplasm] + Tetradecanoate (n-C14:0) [periplasm] -> AMP [cytosol] + H+ [cytosol] + Diphosphate [cytosol] + Tetradecanoyl-CoA (n-C14:0CoA) [cytosol] | several | - | WP_019240275.1 or WP_019240296.1 or WP_019244477.1 or WP_019244478.1 | -
FACOAE140: Fatty-acid-CoA thioesterase (tetradecanoate) | H2O + Tetradecanoyl-CoA (n-C14:0CoA) -> CoA + H+ + Tetradecanoate (n-C14:0) | cytosol | 3.1.2.2 | WP_019241552.1 | -
FACOAL141t2pp: Fatty-acid-CoA ligase (tetradecenoate transport via vectoral Co-A coupling) | ATP [cytosol] + CoA [cytosol] + H+ [periplasm] + Tetradecenoate (n-C14:1) [periplasm] -> AMP [cytosol] + H+ [cytosol] + Diphosphate [cytosol] + Tetradecenoyl-CoA (n-C14:1CoA) [cytosol] | several | - | WP_019240275.1 or WP_019240296.1 or WP_019244477.1 or WP_019244478.1 | -
FACOAL160t2pp: Fatty-acid-CoA ligase (hexadecanoate transport via vectoral Co-A coupling) | ATP [cytosol] + CoA [cytosol] + H+ [periplasm] + Hexadecanoate (n-C16:0) [periplasm] -> AMP [cytosol] + H+ [cytosol] + Palmitoyl-CoA (n-C16:0CoA) [cytosol] + Diphosphate [cytosol] | several | - | WP_019240275.1 or WP_019240296.1 or WP_019244477.1 or WP_019244478.1 | -
FACOAE160: Fatty-acid-CoA thioesterase (hexadecanoate) | H2O + Palmitoyl-CoA (n-C16:0CoA) -> CoA + H+ + Hexadecanoate (n-C16:0) | cytosol | 3.1.2.22 | WP_019241552.1 | -
FACOAL161t2pp: Fatty-acid-CoA ligase (hexadecenoate transport via vectoral Co-A coupling) | ATP [cytosol] + CoA [cytosol] + H+ [periplasm] + Hexadecenoate (n-C16:1) [periplasm] -> AMP [cytosol] + H+ [cytosol] + Hexadecenoyl-CoA (n-C16:1CoA) [cytosol] + Diphosphate [cytosol] | several | - | WP_019240275.1 or WP_019240296.1 or WP_019244477.1 or WP_019244478.1 | -
FACOAE161: Fatty-acid-CoA thioesterase (hexadecenoate) | H2O + Hexadecenoyl-CoA (n-C16:1CoA) -> CoA + H+ + Hexadecenoate (n-C16:1) | cytosol | - | WP_019241552.1 | -
FACOAL180t2pp: Fatty-acid-CoA ligase (octadecanoate transport via vectoral Co-A coupling) | ATP [cytosol] + CoA [cytosol] + H+ [periplasm] + Octadecanoate (n-C18:0) [periplasm] -> AMP [cytosol] + H+ [cytosol] + Diphosphate [cytosol] + Stearoyl-CoA (n-C18:0CoA) [cytosol] | several | - | WP_019240275.1 or WP_019240296.1 or WP_019244477.1 or WP_019244478.1 | -
FACOAL181t2pp: Fatty-acid-CoA ligase (octadecenoate transport via vectoral Co-A coupling) | ATP [cytosol] + CoA [cytosol] + H+ [periplasm] + Octadecenoate (n-C18:1) [periplasm] -> AMP [cytosol] + H+ [cytosol] + Octadecenoyl-CoA (n-C18:1CoA) [cytosol] + Diphosphate [cytosol] | several | - | WP_019240275.1 or WP_019240296.1 or WP_019244477.1 or WP_019244478.1 | -
FACOAE181: Fatty-acid-CoA thioesterase (octadecenoate) | H2O + Octadecenoyl-CoA (n-C18:1CoA) -> CoA + H+ + Octadecenoate (n-C18:1) | cytosol | - | - | -
FACOAL60t2pp: Fatty-acid-CoA ligase (hexanoate transport via vectoral Co-A coupling) | ATP [cytosol] + CoA [cytosol] + H+ [periplasm] + Hexanoate (n-C6:0) [periplasm] -> AMP [cytosol] + H+ [cytosol] + Hexanoyl-CoA (n-C6:0CoA) [cytosol] + Diphosphate [cytosol] | several | - | WP_019240275.1 or WP_019240296.1 or WP_019244477.1 or WP_019244478.1 | -
FACOAL80t2pp: Fatty-acid-CoA ligase (octanoate transport via vectoral Co-A coupling) | ATP [cytosol] + CoA [cytosol] + H+ [periplasm] + Octanoate (n-C8:0) [periplasm] -> AMP [cytosol] + H+ [cytosol] + Octanoyl-CoA (n-C8:0CoA) [cytosol] + Diphosphate [cytosol] | several | - | WP_019240275.1 or WP_019240296.1 or WP_019244477.1 or WP_019244478.1 | -
G1PACT: Glucosamine-1-phosphate N-acetyltransferase | Acetyl-CoA + D-Glucosamine 1-phosphate -> N-Acetyl-D-glucosamine 1-phosphate + CoA + H+ | cytosol | 2.3.1.157 | WP_019244510.1 | -
UAGDP: UDP-N-acetylglucosamine diphosphorylase | N-Acetyl-D-glucosamine 1-phosphate + H+ + UTP -> Diphosphate + UDP-N-acetyl-D-glucosamine | cytosol | 2.7.7.23 | WP_019244510.1 | -
UAGCVT: UDP-N-acetylglucosamine 1-carboxyvinyltransferase | Phosphoenolpyruvate + UDP-N-acetyl-D-glucosamine -> Phosphate + UDP-N-acetyl-3-O-(1-carboxyvinyl)-D-glucosamine | cytosol | 2.5.1.7 | WP_019243172.1 or WP_019243230.1 | -
UAPGR: UDP-N-acetylenolpyruvoylglucosamine reductase | H+ + NADPH + UDP-N-acetyl-3-O-(1-carboxyvinyl)-D-glucosamine -> NADP+ + UDP-N-acetylmuramate | cytosol | 1.3.1.98 | WP_019242411.1 | -
UAMAS: UDP-N-acetylmuramoyl-L-alanine synthetase | L-Alanine + ATP + UDP-N-acetylmuramate -> ADP + H+ + Phosphate + UDP-N-acetylmuramoyl-L-alanine | cytosol | 6.3.2.8 | WP_019243906.1 | -
UAMAGS: UDP-N-acetylmuramoyl-L-alanyl-D-glutamate synthetase | ATP + D-Glutamate + UDP-N-acetylmuramoyl-L-alanine -> ADP + H+ + Phosphate + UDP-N-acetylmuramoyl-L-alanyl-D-glutamate | cytosol | 6.3.2.9 | WP_019242401.1 | -
UAAGDS: UDP-N-acetylmuramoyl-L-alanyl-D-glutamyl-meso-2,6-diaminopimelate synthetase | Meso-2,6-Diaminoheptanedioate + ATP + UDP-N-acetylmuramoyl-L-alanyl-D-glutamate -> ADP + H+ + Phosphate + UDP-N-acetylmuramoyl-L-alanyl-D-gamma-glutamyl-meso-2,6-diaminopimelate | cytosol | 6.3.2.13 | WP_019242403.1 | -
G1PCTYT: Alpha-D-glucose cytidylyltransferase | CTP + D-Glucose 1-phosphate + H+ <-> Diphosphate + CDP-glucose | cytosol | 2.7.7.33 | - | -
CDPGLC46DH: CDP glucose 4 6 dehydratase | CDP-glucose -> H2O + CDP-4-dehydro-6-deoxy-D-glucose | cytosol | 4.2.1.45 | - | -
CDP4D6DGLCRx: CDP 4 dehydro 6 deoxyglucose reductase | H+ + NADH + CDP-4-dehydro-6-deoxy-D-glucose -> H2O + NAD+ + CDP-4-dehydro-3-6-dideoxy-D-glucose | cytosol | - | - | -
CDPABEQS: CDP abequose synthase | H+ + NADH + CDP-4-dehydro-3-6-dideoxy-D-glucose -> NAD+ + CDP-abequose | cytosol | - | - | -
G1PTT: Glucose-1-phosphate thymidylyltransferase | DTTP + D-Glucose 1-phosphate + H+ -> DTDPglucose + Diphosphate | cytosol | 2.7.7.24 | WP_019241435.1 | -
TDPGDH: DTDPglucose 4,6-dehydratase | DTDPglucose -> DTDP-4-dehydro-6-deoxy-D-glucose + H2O | cytosol | 4.2.1.46 | WP_019240700.1 or WP_019241436.1 | -
TDPDRE: DTDP-4-dehydrorhamnose 3,5-epimerase | DTDP-4-dehydro-6-deoxy-D-glucose -> DTDP-4-dehydro-6-deoxy-L-mannose | cytosol | 5.1.3.13 | - | -
TDPDRR: DTDP-4-dehydrorhamnose reductase | DTDP-4-dehydro-6-deoxy-L-mannose + H+ + NADPH -> DTDP-L-rhamnose + NADP+ | cytosol | 1.1.1.133 | - | -
GALUi: UTP-glucose-1-phosphate uridylyltransferase (irreversible) | D-Glucose 1-phosphate + H+ + UTP -> Diphosphate + UDPglucose | cytosol | 2.7.7.9 | WP_019241424.1 | -
GF6PTA: Glutamine-fructose-6-phosphate transaminase | D-Fructose 6-phosphate + L-Glutamine -> D-Glucosamine 6-phosphate + L-Glutamate | cytosol | 2.6.1.16 | WP_019244575.1 | -
PGAMT: Phosphoglucosamine mutase | D-Glucosamine 1-phosphate <-> D-Glucosamine 6-phosphate | cytosol | 5.4.2.10 | WP_019244576.1 | -
GLUR: Glutamate racemase | D-Glutamate <-> L-Glutamate | cytosol | 5.1.1.3 | WP_019242834.1 | -
MAN1PT2: Mannose-1-phosphate guanylyltransferase (GDP) | GDP + H+ + D-Mannose 1-phosphate -> GDP-D-mannose + Phosphate | cytosol | 2.7.7.22 | - | -
MDDCP5ex: Murein D,D-carboxypeptidase (murein5p3p) (periplasm) | H2O + Two linked disacharide pentapeptide and tripeptide murein units (uncrosslinked, middle of chain) -> D-Alanine + Two linked disacharide tetrapeptide and tripeptide murein units (uncrosslinked, middle of chain) | extracellular space | 3.4.16.4 | WP_051024227.1 | -
MI1PP: Myo-inositol 1-phosphatase | H2O + 1D-myo-Inositol 1-phosphate -> Myo-Inositol + Phosphate | cytosol | 3.1.3.25 | WP_019242457.1 | -
MPTGex: Murein polymerizing transglycosylase | 2 Undecaprenyl-diphospho-N-acetylmuramoyl-(N-acetylglucosamine)-L-ala-D-glu-meso-2,6-diaminopimeloyl-D-ala-D-ala -> 2 H+ + Two linked disacharide pentapeptide murein units (uncrosslinked, middle of chain) + 2 Undecaprenyl diphosphate | extracellular space | - | WP_019241968.1 | -
MCTP1Aex: Murein crosslinking transpeptidase 1A:(A2pm->D-ala) (periplasm) | Two linked disacharide pentapeptide murein units (uncrosslinked, middle of chain) -> D-Alanine + Two disacharide linked murein units, pentapeptide crosslinked tetrapeptide (A2pm->D-ala) (middle of chain) | extracellular space | - | WP_019241968.1 | -
MDDCP1ex: Murein D,D-carboxypeptidase (murein5px4p) (periplasm) | H2O + Two disacharide linked murein units, pentapeptide crosslinked tetrapeptide (A2pm->D-ala) (middle of chain) -> D-Alanine + Two disacharide linked murein units, tetrapeptide corsslinked tetrapeptide (A2pm->D-ala) (middle of chain) | extracellular space | 3.4.16.4 | WP_051024227.1 | -
MCTP1Bex: Murein crosslinking transpeptidase 1B:(A2pm->A2pm) (periplasm) | Two linked disacharide pentapeptide murein units (uncrosslinked, middle of chain) -> D-Alanyl-D-alanine + Two disacharide linked murein units, pentapeptide corsslinked tripeptide (A2pm->A2pm) (middle of chain) | extracellular space | - | WP_019241968.1 | -
MDDCP3ex: Murein D,D-carboxypeptidase (murein5p5p) (periplasm) | H2O + Two linked disacharide pentapeptide murein units (uncrosslinked, middle of chain) -> D-Alanine + Two linked disacharide pentapeptide and tetrapeptide murein units (uncrosslinked, middle of chain) | extracellular space | 3.4.16.4 | WP_051024227.1 | -
MDDCP4ex: Murein D,D-carboxypeptidase (murein5p4p) (periplasm) | H2O + Two linked disacharide pentapeptide and tetrapeptide murein units (uncrosslinked, middle of chain) -> D-Alanine + Two linked disacharide tetrapeptide murein units (uncrosslinked, middle of chain) | extracellular space | 3.4.16.4 | WP_051024227.1 | -
MPTG2ex: Murein polymerizing transglycosylase 2 (three linked units) | Two linked disacharide pentapeptide murein units (uncrosslinked, middle of chain) + Undecaprenyl-diphospho-N-acetylmuramoyl-(N-acetylglucosamine)-L-ala-D-glu-meso-2,6-diaminopimeloyl-D-ala-D-ala -> H+ + Three linked disacharide pentapeptide murein units (uncrosslinked, middle of chain) + Undecaprenyl diphosphate | extracellular space | - | WP_019241968.1 | -
MCTP2Aex: Murein crosslinking transpeptidase 1A:(A2pm->D-ala) (periplasm) | Three linked disacharide pentapeptide murein units (uncrosslinked, middle of chain) -> 2 D-Alanine + Three disacharide linked murein units (pentapeptide crosslinked tetrapeptide (A2pm->D-ala) tetrapeptide corsslinked tetrapeptide (A2pm->D-ala)) (middle of chain) | extracellular space | - | WP_019241968.1 | -
MDDCP2ex: Murein D,D-carboxypeptidase (murein5px4px4p) (periplasm) | H2O + Three disacharide linked murein units (pentapeptide crosslinked tetrapeptide (A2pm->D-ala) tetrapeptide corsslinked tetrapeptide (A2pm->D-ala)) (middle of chain) -> D-Alanine + Three disacharide linked murein units (tetrapeptide crosslinked tetrapeptide (A2pm->D-ala) & tetrapeptide corsslinked tetrapeptide (A2pm->D-ala)) (middle of chain) | extracellular space | 3.4.16.4 | WP_051024227.1 | -
UDCPDPex: Undecaprenyl-diphosphatase (periplasm) | H2O + Undecaprenyl diphosphate -> H+ + Phosphate + Undecaprenyl phosphate | extracellular space | - | WP_019240337.1 | -
UDCPPtexi: Undecaprenyl phosphate transport (external to cytoplasm) | Undecaprenyl phosphate [extracellular space] -> Undecaprenyl phosphate [cytosol] | several | - | - | -
OACT: O-antigen Acetyl-Transferase | Acetyl-CoA + Undecaprenyl diphosphate galactose-rhamnose-mannose-abequose -> CoA + Undecaprenyl diphosphate galactose-rhamnose-mannose-abequose-acetyl | cytosol | - | - | -
UDCPDP: Undecaprenyl-diphosphatase | H2O + Undecaprenyl diphosphate -> H+ + Phosphate + Undecaprenyl phosphate | cytosol | - | WP_019240337.1 or WP_019240476.1 or WP_019244285.1 | -